One subsystem of AGORA 1.03 Aeromonas media WS, a genome-scale metabolic model of Aeromonas media WS: 3 reactions and 4 genes.

- CO2 + H2O ⇌ H+ + Bicarbonate in the cytosol. Carboxylic Acid Dissociation, encoded by g.239700.CDS.1944 or g.239700.CDS.2519.
- H2O + triphosphate(5-) → H+ + phosphate + Diphosphate in the cytosol. Inorganic Triphosphatase (EC 3.6.1.25), no gene assigned.
- Hydrogen peroxide + methanol → formaldehyde + 2 H2O in the cytosol. Peroxidase (Multiple Substrates) (EC 1.11.1.21, 1.11.1.6, 1.11.1.7), encoded by (g.239700.CDS.3534 or g.239700.CDS.3631) or g.239700.CDS.3631.

Genes: g.239700.CDS.1944, g.239700.CDS.2519, g.239700.CDS.3534, g.239700.CDS.3631

Subsystem: Miscellaneous